Pathway: Metabolic pathways - Klebsiella pneumoniae JM45 (part 10 of 10)
KEGG pathway kpj01100
Organism: Klebsiella pneumoniae JM45 (Prokaryotes > Bacteria > Enterobacteria > Klebsiella)
The steps and any description are KEGG's general ones. This genome's genes are matched to them by orthology.

Further reactions:
  2-Deoxy-D-ribose 5-phosphate <=> D-Glyceraldehyde 3-phosphate. 2-Deoxy-D-ribose 5-phosphate <=> D-Glyceraldehyde 3-phosphate + Acetaldehyde (R01066, EC 4.1.2.4). Catalysed by deoxyribose-phosphate aldolase: N559_2602, N559_4453.
  2-Deoxy-D-ribose 5-phosphate <=> Deoxyribose. 2-Deoxy-D-ribose 5-phosphate + ADP <=> Deoxyribose + ATP (R02750, EC 2.7.1.15). Catalysed by ribokinase: N559_2575, N559_2605, N559_5121.
  3-Oxoacyl-[acyl-carrier protein] <=> (3R)-3-Hydroxyacyl-[acyl-carrier protein]. (3R)-3-Hydroxyacyl-[acyl-carrier protein] + NADP+ <=> 3-Oxoacyl-[acyl-carrier protein] + NADPH + H+ (R02767, EC 1.1.1.100). Catalysed by 3-oxoacyl-[acyl-carrier protein] reductase: N559_2610, N559_3197, N559_3707, N559_4157.
  (3R)-3-Hydroxyacyl-[acyl-carrier protein] <=> trans-2,3-Dehydroacyl-[acyl-carrier protein]. (3R)-3-Hydroxyacyl-[acyl-carrier protein] <=> trans-2,3-Dehydroacyl-[acyl-carrier protein] + H2O (R10208, EC 4.2.1.59). Catalysed by 3-hydroxyacyl-[acyl-carrier protein] dehydratase / trans-2-decenoyl-[acyl-carrier protein] isomerase: N559_3299; 3-hydroxyacyl-[acyl-carrier-protein] dehydratase: N559_4220.
  UDP-N-acetylmuramoyl-L-alanine <=> UDP-N-acetylmuramoyl-L-alanyl-D-glutamate. ATP + UDP-N-acetylmuramoyl-L-alanine + D-Glutamate <=> ADP + Orthophosphate + UDP-N-acetylmuramoyl-L-alanyl-D-glutamate (R02783, EC 6.3.2.9). Catalysed by UDP-N-acetylmuramoylalanine--D-glutamate ligase: N559_4338.
  UDP-N-acetylmuramoyl-L-alanyl-gamma-D-glutamyl-L-lysine <=> UDPMurNAc(oyl-L-Ala-D-gamma-Glu-L-Lys-D-Ala-D-Ala). ATP + UDP-N-acetylmuramoyl-L-alanyl-gamma-D-glutamyl-L-lysine + D-Alanyl-D-alanine <=> ADP + Orthophosphate + UDPMurNAc(oyl-L-Ala-D-gamma-Glu-L-Lys-D-Ala-D-Ala) (R04573, EC 6.3.2.10). Catalysed by UDP-N-acetylmuramoyl-tripeptide--D-alanyl-D-alanine ligase: N559_4340.
  UDPMurNAc(oyl-L-Ala-D-gamma-Glu-L-Lys-D-Ala-D-Ala) <=> MurAc(oyl-L-Ala-D-gamma-Glu-L-Lys-D-Ala-D-Ala)-diphospho-undecaprenol. UDPMurNAc(oyl-L-Ala-D-gamma-Glu-L-Lys-D-Ala-D-Ala) + di-trans,poly-cis-Undecaprenyl phosphate <=> UMP + MurAc(oyl-L-Ala-D-gamma-Glu-L-Lys-D-Ala-D-Ala)-diphospho-undecaprenol (R05629, EC 2.7.8.13). Catalysed by phospho-N-acetylmuramoyl-pentapeptide-transferase: N559_4339.
  MurAc(oyl-L-Ala-D-gamma-Glu-L-Lys-D-Ala-D-Ala)-diphospho-undecaprenol <=> Undecaprenyl-diphospho-N-acetylmuramoyl-(N-acetylglucosamine)-L-alanyl-gamma-D-glutamyl-L-lysyl-D-alanyl-D-alanine. MurAc(oyl-L-Ala-D-gamma-Glu-L-Lys-D-Ala-D-Ala)-diphospho-undecaprenol + UDP-N-acetyl-alpha-D-glucosamine <=> Undecaprenyl-diphospho-N-acetylmuramoyl-(N-acetylglucosamine)-L-alanyl-gamma-D-glutamyl-L-lysyl-D-alanyl-D-alanine + UDP (R05662, EC 2.4.1.227). Catalysed by UDP-N-acetylglucosamine--N-acetylmuramyl-(pentapeptide) pyrophosphoryl-undecaprenol N-acetylglucosamine transferase: N559_4336.
  XTP <=> Xanthosine 5'-phosphate. XTP + H2O <=> Xanthosine 5'-phosphate + Diphosphate (R02720, EC 3.6.1.66). Catalysed by XTP/dITP diphosphohydrolase: N559_0845.
  L-Sorbose <=> Sorbose 1-phosphate. Protein N(pi)-phospho-L-histidine + L-Sorbose <=> Protein histidine + Sorbose 1-phosphate (R04076, EC 2.7.1.206). Catalysed by sorbose PTS system EIIA component: N559_4895; sorbose PTS system EIIB component: N559_4896; sorbose PTS system EIIC component: N559_4897; sorbose PTS system EIID component: N559_4898.
  Pantetheine <=> Pantetheine 4'-phosphate. ATP + Pantetheine <=> ADP + Pantetheine 4'-phosphate (R02971, EC 2.7.1.33). Catalysed by type I pantothenate kinase: N559_4941.
  3-Mercaptolactate <=> Mercaptopyruvate. 3-Mercaptolactate + NAD+ <=> Mercaptopyruvate + NADH + H+ (R03104, EC 1.1.1.27). Catalysed by L-lactate dehydrogenase: N559_2678.
  UDP-N-acetylmuramoyl-L-alanine <=> UDP-N-acetylmuramate. ATP + UDP-N-acetylmuramate + L-Alanine <=> ADP + Orthophosphate + UDP-N-acetylmuramoyl-L-alanine (R03193, EC 6.3.2.8). Catalysed by UDP-N-acetylmuramate--alanine ligase: N559_4334.
  O-Acetyl-L-homoserine <=> L-Cystathionine. O-Acetyl-L-homoserine + L-Cysteine <=> L-Cystathionine + Acetate (R03217, EC 2.5.1.48). Catalysed by cystathionine gamma-synthase: N559_5046.
  3-Hydroxyphenylacetate <=> 3,4-Dihydroxyphenylacetate. 3-Hydroxyphenylacetate + Oxygen + NADH + H+ <=> 3,4-Dihydroxyphenylacetate + NAD+ + H2O (R03299, EC 1.14.14.9). Catalysed by 4-hydroxyphenylacetate 3-monooxygenase: N559_4516; flavin reductase (NADH): N559_4517.
  2-Carboxy-2,5-dihydro-5-oxofuran-2-acetate <=> 3-Carboxy-cis,cis-muconate (R03307, EC 5.5.1.2). Catalysed by 3-carboxy-cis,cis-muconate cycloisomerase: N559_2784.
  3-Carboxy-cis,cis-muconate <=> 3,4-Dihydroxybenzoate. 3,4-Dihydroxybenzoate + Oxygen <=> 3-Carboxy-cis,cis-muconate (R01631, EC 1.13.11.3). Catalysed by protocatechuate 3,4-dioxygenase, alpha subunit: N559_2338; protocatechuate 3,4-dioxygenase, beta subunit: N559_2339.
  (R)-3-(4-Hydroxyphenyl)lactate <=> 3-(4-Hydroxyphenyl)pyruvate. (R)-3-(4-Hydroxyphenyl)lactate + NAD+ <=> 3-(4-Hydroxyphenyl)pyruvate + NADH + H+ (R03337, EC 1.1.1.237). Catalysed by hydroxycarboxylate dehydrogenase B: N559_2201.
  (R)-3-(4-Hydroxyphenyl)lactate <=> 3-(4-Hydroxyphenyl)pyruvate. (R)-3-(4-Hydroxyphenyl)lactate + NADP+ <=> 3-(4-Hydroxyphenyl)pyruvate + NADPH + H+ (R03339, EC 1.1.1.237). Catalysed by hydroxycarboxylate dehydrogenase B: N559_2201.
  3-(2,3-Dihydroxyphenyl)propanoate <=> 2-Hydroxy-6-oxonona-2,4-diene-1,9-dioate. 3-(2,3-Dihydroxyphenyl)propanoate + Oxygen <=> 2-Hydroxy-6-oxonona-2,4-diene-1,9-dioate (R04376, EC 1.13.11.16). Catalysed by 2,3-dihydroxyphenylpropionate 1,2-dioxygenase: N559_2168.
  2-Carboxy-2,5-dihydro-5-oxofuran-2-acetate <=> 2-Oxo-2,3-dihydrofuran-5-acetate. 2-Carboxy-2,5-dihydro-5-oxofuran-2-acetate <=> 2-Oxo-2,3-dihydrofuran-5-acetate + CO2 (R03470, EC 4.1.1.44). Catalysed by 4-carboxymuconolactone decarboxylase: N559_0923, N559_2664, N559_2782, N559_5042.
  2',3'-Cyclic AMP <=> 3'-AMP. 2',3'-Cyclic AMP + H2O <=> 3'-AMP (R03537, EC 3.1.4.16). Catalysed by 2',3'-cyclic-nucleotide 2'-phosphodiesterase / 3'-nucleotidase: N559_4689.
  3'-AMP <=> Adenosine. 3'-AMP + H2O <=> Adenosine + Orthophosphate (R01562, EC 3.1.3.6). Catalysed by 2',3'-cyclic-nucleotide 2'-phosphodiesterase / 3'-nucleotidase: N559_4689; 5'/3'-nucleotidase: N559_1128.
  2',3'-Cyclic UMP <=> 3'-UMP. 2',3'-Cyclic UMP + H2O <=> 3'-UMP (R03538, EC 3.1.4.16). Catalysed by 2',3'-cyclic-nucleotide 2'-phosphodiesterase / 3'-nucleotidase: N559_4689.
  3'-UMP <=> Uridine. 3'-UMP + H2O <=> Uridine + Orthophosphate (R01877, EC 3.1.3.6). Catalysed by 2',3'-cyclic-nucleotide 2'-phosphodiesterase / 3'-nucleotidase: N559_4689; 5'/3'-nucleotidase: N559_1128.
  Carbamate <=> Carbamoyl phosphate. ATP + Carbamate <=> ADP + Carbamoyl phosphate (R01395, EC 6.3.5.5). Catalysed by carbamoyl-phosphate synthase large subunit: N559_4389; carbamoyl-phosphate synthase small subunit: N559_4390.
  D-Allulose 6-phosphate <=> D-Fructose 6-phosphate (R09031, EC 5.1.3.-). Catalysed by D-allulose-6-phosphate 3-epimerase: N559_2557, N559_2604.
  L-Selenocysteine <=> L-Alanine + Hydrogen selenide. L-Selenocysteine + Reduced acceptor <=> Hydrogen selenide + L-Alanine + Acceptor (R03599, EC 4.4.1.16). Catalysed by cysteine desulfurase / selenocysteine lyase: N559_2150.
  Hydrogen selenide <=> Selenophosphoric acid. ATP + Hydrogen selenide + H2O <=> AMP + Selenophosphoric acid + Orthophosphate (R03595, EC 2.7.9.3). Catalysed by selenide, water dikinase: N559_3075.
  Selenophosphoric acid <=> L-Selenocysteinyl-tRNA(Sec). L-Seryl-tRNA(Sec) + Selenophosphoric acid <=> L-Selenocysteinyl-tRNA(Sec) + Orthophosphate (R08219, EC 2.9.1.1). Catalysed by L-seryl-tRNA(Ser) seleniumtransferase: N559_0210, N559_4657.
  Linoleate <=> Phosphatidylcholine. Phosphatidylcholine + H2O <=> 1-Acyl-sn-glycero-3-phosphocholine + Linoleate (R07064, EC 3.1.1.4). Catalysed by phospholipase A1/A2: N559_4973.
  Glutaminyl-tRNA <=> L-Glutamine. ATP + L-Glutamine + tRNA(Gln) <=> AMP + Diphosphate + Glutaminyl-tRNA (R03652, EC 6.1.1.18). Catalysed by glutaminyl-tRNA synthetase: N559_3627.
  Phylloquinone <=> Phylloquinol. Phylloquinone + NADH + H+ <=> Phylloquinol + NAD+ (R03816, EC 1.6.5.2). Catalysed by NAD(P)H dehydrogenase (quinone): N559_4542; NAD(P)H dehydrogenase (quinone): N559_3258; NAD(P)H dehydrogenase (quinone): N559_4691.
  2',3'-Cyclic CMP <=> 3'-CMP. 2',3'-Cyclic CMP + H2O <=> 3'-CMP (R03929, EC 3.1.4.16). Catalysed by 2',3'-cyclic-nucleotide 2'-phosphodiesterase / 3'-nucleotidase: N559_4689.
  3'-CMP <=> Cytidine. 3'-CMP + H2O <=> Cytidine + Orthophosphate (R02370, EC 3.1.3.6). Catalysed by 2',3'-cyclic-nucleotide 2'-phosphodiesterase / 3'-nucleotidase: N559_4689; 5'/3'-nucleotidase: N559_1128.
  3-Hydroxyisovaleryl-CoA <=> 3-Methylcrotonyl-CoA. 3-Hydroxyisovaleryl-CoA <=> 3-Methylcrotonyl-CoA + H2O (R04137, EC 4.2.1.17). Catalysed by enoyl-CoA hydratase: N559_2857; 3-hydroxyacyl-CoA dehydrogenase / enoyl-CoA hydratase / 3-hydroxybutyryl-CoA epimerase: N559_1528; 3-hydroxyacyl-CoA dehydrogenase / enoyl-CoA hydratase / 3-hydroxybutyryl-CoA epimerase / enoyl-CoA isomerase: N559_4948.
  2-Aminoethylphosphonate <=> Phosphonoacetaldehyde. 2-Aminoethylphosphonate + Pyruvate <=> Phosphonoacetaldehyde + L-Alanine (R04152, EC 2.6.1.37). Catalysed by 2-aminoethylphosphonate-pyruvate transaminase: N559_0077.
  alpha-D-Galactosyl-(1->4)-beta-D-galactosyl-(1->4)-beta-D-glucosyl-(1<->1)-ceramide <=> Lactosylceramide. alpha-D-Galactosyl-(1->4)-beta-D-galactosyl-(1->4)-beta-D-glucosyl-(1<->1)-ceramide + H2O <=> D-Galactose + Lactosylceramide (R03618, EC 3.2.1.22). Catalysed by alpha-galactosidase: N559_4789; alpha-galactosidase: N559_5076.
  (2S,3S)-3-Hydroxy-2-methylbutanoyl-CoA <=> 2-Methylacetoacetyl-CoA. (2S,3S)-3-Hydroxy-2-methylbutanoyl-CoA + NAD+ <=> 2-Methylacetoacetyl-CoA + NADH + H+ (R04203, EC 1.1.1.35). Catalysed by 3-hydroxyacyl-CoA dehydrogenase / enoyl-CoA hydratase / 3-hydroxybutyryl-CoA epimerase: N559_1528; 3-hydroxyacyl-CoA dehydrogenase / enoyl-CoA hydratase / 3-hydroxybutyryl-CoA epimerase / enoyl-CoA isomerase: N559_4948.
  (2S,3S)-3-Hydroxy-2-methylbutanoyl-CoA <=> 2-Methylbut-2-enoyl-CoA. (2S,3S)-3-Hydroxy-2-methylbutanoyl-CoA <=> 2-Methylbut-2-enoyl-CoA + H2O (R04204, EC 4.2.1.17). Catalysed by enoyl-CoA hydratase: N559_2857; 3-hydroxyacyl-CoA dehydrogenase / enoyl-CoA hydratase / 3-hydroxybutyryl-CoA epimerase: N559_1528; 3-hydroxyacyl-CoA dehydrogenase / enoyl-CoA hydratase / 3-hydroxybutyryl-CoA epimerase / enoyl-CoA isomerase: N559_4948.
  (1E)-4-Oxobut-1-ene-1,2,4-tricarboxylate <=> (1E,3E)-4-Hydroxybuta-1,3-diene-1,2,4-tricarboxylate (R07839, EC 5.3.2.8). Catalysed by 4-oxalomesaconate tautomerase: N559_0096.
  4-Hydroxyphenylethanol <=> 4-Hydroxyphenylacetaldehyde. 4-Hydroxyphenylethanol + NAD+ <=> 4-Hydroxyphenylacetaldehyde + NADH + H+ (R04304, EC 1.1.1.90). Catalysed by aryl-alcohol dehydrogenase: N559_2342.
  4-Carboxy-4-hydroxy-2-oxoadipate <=> (1E)-4-Oxobut-1-ene-1,2,4-tricarboxylate. 4-Carboxy-4-hydroxy-2-oxoadipate <=> (1E)-4-Oxobut-1-ene-1,2,4-tricarboxylate + H2O (R04478, EC 4.2.1.83). Catalysed by 4-oxalomesaconate hydratase: N559_0094.
  3-(3-Hydroxyphenyl)propanoic acid <=> 3-(2,3-Dihydroxyphenyl)propanoate. 3-(3-Hydroxyphenyl)propanoic acid + Oxygen + NADH + H+ <=> 3-(2,3-Dihydroxyphenyl)propanoate + H2O + NAD+ (R06786, EC 1.14.13.127). Catalysed by 3-(3-hydroxy-phenyl)propionate hydroxylase: N559_2167.
  Phenylpropanoate <=> cis-3-(Carboxy-ethyl)-3,5-cyclo-hexadiene-1,2-diol. Phenylpropanoate + Oxygen + NADH + H+ <=> cis-3-(Carboxy-ethyl)-3,5-cyclo-hexadiene-1,2-diol + NAD+ (R06782, EC 1.14.12.19). Catalysed by 3-phenylpropionate/trans-cinnamate dioxygenase ferredoxin reductase component: N559_0870.
  Se-Methyl-L-selenocysteine <=> Methaneselenol. Se-Methyl-L-selenocysteine + H2O <=> Pyruvate + Ammonia + Methaneselenol (R09366, EC 4.4.1.1). Catalysed by cystathionine gamma-lyase: N559_0771.
  L-Selenocysteine <=> L-Selenocystathionine. O-Phosphorylhomoserine + L-Selenocysteine <=> L-Selenocystathionine + Orthophosphate (R04944, EC 2.5.1.48). Catalysed by cystathionine gamma-synthase: N559_5046.
  L-Selenocystathionine <=> Selenohomocysteine. L-Selenocystathionine + H2O <=> Selenohomocysteine + Ammonia + Pyruvate (R04941, EC 4.4.1.13). Catalysed by cysteine-S-conjugate beta-lyase: N559_0753; cysteine-S-conjugate beta-lyase: N559_2819.
  Selenohomocysteine <=> L-Selenomethionine. Selenohomocysteine + 5-Methyltetrahydropteroyltri-L-glutamate <=> L-Selenomethionine + Tetrahydropteroyltri-L-glutamate (R09365, EC 2.1.1.13, 2.1.1.14). Catalysed by 5-methyltetrahydrofolate--homocysteine methyltransferase: N559_4902; 5-methyltetrahydropteroyltriglutamate--homocysteine methyltransferase: N559_2131.
  L-Selenomethionine <=> Methaneselenol. L-Selenomethionine + H2O <=> Methaneselenol + Ammonia + 2-Oxobutanoate (R04770, EC 4.4.1.1). Catalysed by cystathionine gamma-lyase: N559_0771.
  L-Selenomethionine <=> Selenomethionyl-tRNA(Met). ATP + L-Selenomethionine + tRNA(Met) <=> AMP + Diphosphate + Selenomethionyl-tRNA(Met) (R04773, EC 6.1.1.10). Catalysed by methionyl-tRNA synthetase: N559_1698.
  L-Selenocysteine <=> L-Selenocystathionine. O-Succinyl-L-homoserine + L-Selenocysteine <=> L-Selenocystathionine + Succinate (R04946, EC 2.5.1.48). Catalysed by cystathionine gamma-synthase: N559_5046.
  2',3'-Cyclic GMP <=> Guanosine 3'-phosphate. 2',3'-Cyclic GMP + H2O <=> Guanosine 3'-phosphate (R05135, EC 3.1.4.16). Catalysed by 2',3'-cyclic-nucleotide 2'-phosphodiesterase / 3'-nucleotidase: N559_4689.
  Guanosine 3'-phosphate <=> Guanosine. Guanosine 3'-phosphate + H2O <=> Guanosine + Orthophosphate (R02148, EC 3.1.3.6). Catalysed by 2',3'-cyclic-nucleotide 2'-phosphodiesterase / 3'-nucleotidase: N559_4689; 5'/3'-nucleotidase: N559_1128.
  trans-3-Chloroallyl aldehyde <=> trans-3-Chloro-2-propene-1-ol. trans-3-Chloro-2-propene-1-ol + NAD+ <=> trans-3-Chloroallyl aldehyde + NADH + H+ (R05233, EC 1.1.1.1). Catalysed by S-(hydroxymethyl)glutathione dehydrogenase / alcohol dehydrogenase: N559_2335; acetaldehyde dehydrogenase / alcohol dehydrogenase: N559_2080; alcohol dehydrogenase, propanol-preferring: N559_2437; alcohol dehydrogenase: N559_5073.
  cis-3-Chloroallyl aldehyde <=> cis-3-Chloro-2-propene-1-ol. cis-3-Chloro-2-propene-1-ol + NAD+ <=> cis-3-Chloroallyl aldehyde + NADH + H+ (R05234, EC 1.1.1.1). Catalysed by S-(hydroxymethyl)glutathione dehydrogenase / alcohol dehydrogenase: N559_2335; acetaldehyde dehydrogenase / alcohol dehydrogenase: N559_2080; alcohol dehydrogenase, propanol-preferring: N559_2437; alcohol dehydrogenase: N559_5073.
  cis-2-Chloro-4-carboxymethylenebut-2-en-1,4-olide <=> 2-Chloromaleylacetate. cis-2-Chloro-4-carboxymethylenebut-2-en-1,4-olide + H2O <=> 2-Chloromaleylacetate (R05511, EC 3.1.1.45). Catalysed by carboxymethylenebutenolidase: N559_0760, N559_4963.
  D-Arabitol <=> D-Xylulose. D-Arabitol + NAD+ <=> D-Xylulose + NADH + H+ (R05604, EC 1.1.1.11). Catalysed by D-arabinitol 4-dehydrogenase: N559_1716.
  D-Galactarate <=> 5-Dehydro-4-deoxy-D-glucarate. D-Galactarate <=> 5-Dehydro-4-deoxy-D-glucarate + H2O (R05608, EC 4.2.1.42). Catalysed by galactarate dehydratase: N559_0628.
  Reduced riboflavin <=> Riboflavin. Reduced riboflavin + NADP+ <=> Riboflavin + NADPH + H+ (R05707, EC 1.5.1.41). Catalysed by NAD(P)H-flavin reductase: N559_4950.
  Cobalt-precorrin 3 <=> Cobalt-precorrin 4. Cobalt-precorrin 3 + S-Adenosyl-L-methionine <=> Cobalt-precorrin 4 + S-Adenosyl-L-homocysteine (R05809, EC 2.1.1.131). Catalysed by precorrin-3B C17-methyltransferase / cobalt-factor III methyltransferase: N559_1049.
  D-Sorbitol <=> Sorbitol 6-phosphate. Protein N(pi)-phospho-L-histidine + D-Sorbitol <=> Protein histidine + Sorbitol 6-phosphate (R05820, EC 2.7.1.198). Catalysed by glucitol/sorbitol PTS system EIIA component: N559_1198; glucitol/sorbitol PTS system EIIB component: N559_1199; glucitol/sorbitol PTS system EIIC component: N559_1200.
  Sorbitol 6-phosphate <=> Sorbose 1-phosphate. Sorbitol 6-phosphate + NADP+ <=> Sorbose 1-phosphate + NADPH + H+ (R03234, EC 1.1.1.-). Catalysed by L-sorbose 1-phosphate reductase: N559_4899.
  Sorbitol 6-phosphate <=> D-Fructose 6-phosphate. Sorbitol 6-phosphate + NAD+ <=> D-Fructose 6-phosphate + NADH + H+ (R07133, EC 1.1.1.140). Catalysed by sorbitol-6-phosphate 2-dehydrogenase: N559_1197, N559_4894.
  L-Allothreonine <=> Glycine. L-Allothreonine <=> Glycine + Acetaldehyde (R06171, EC 4.1.2.48). Catalysed by threonine aldolase: N559_3377.
  (R,R)-Tartaric acid <=> 2-Hydroxy-3-oxosuccinate. (R,R)-Tartaric acid + NAD+ <=> 2-Hydroxy-3-oxosuccinate + NADH + H+ (R06180, EC 1.1.1.93). Catalysed by tartrate dehydrogenase/decarboxylase / D-malate dehydrogenase: N559_3022, N559_3272.
  1-(1-Alkenyl)-sn-glycero-3-phosphoethanolamine <=> O-1-Alk-1-enyl-2-acyl-sn-glycero-3-phosphoethanolamine. O-1-Alk-1-enyl-2-acyl-sn-glycero-3-phosphoethanolamine + H2O <=> 1-(1-Alkenyl)-sn-glycero-3-phosphoethanolamine + Carboxylate (R07379, EC 3.1.1.4). Catalysed by phospholipase A1/A2: N559_4973.
  (R)-Lipoate <=> Lipoyl-AMP. ATP + (R)-Lipoate <=> Diphosphate + Lipoyl-AMP (R07770, EC 6.3.1.20). Catalysed by lipoate---protein ligase: N559_4449.
  2-Fluorobenzoate <=> 2-Fluorocyclohexadiene-cis,cis-1,2-diol-1-carboxylate. 2-Fluorobenzoate + NADH + H+ + Oxygen <=> 2-Fluorocyclohexadiene-cis,cis-1,2-diol-1-carboxylate + NAD+ (R08100, EC 1.14.12.10). Catalysed by benzoate/toluate 1,2-dioxygenase subunit alpha: N559_2418; benzoate/toluate 1,2-dioxygenase subunit beta: N559_2419; benzoate/toluate 1,2-dioxygenase reductase component: N559_2420.
  3-Fluorobenzoate <=> 5-Fluorocyclohexadiene-cis,cis-1,2-diol-1-carboxylate. 3-Fluorobenzoate + NADH + H+ + Oxygen <=> 5-Fluorocyclohexadiene-cis,cis-1,2-diol-1-carboxylate + NAD+ (R08109, EC 1.14.12.10). Catalysed by benzoate/toluate 1,2-dioxygenase subunit alpha: N559_2418; benzoate/toluate 1,2-dioxygenase subunit beta: N559_2419; benzoate/toluate 1,2-dioxygenase reductase component: N559_2420.
  5-Fluorocyclohexadiene-cis,cis-1,2-diol-1-carboxylate <=> 4-Fluorocatechol. 5-Fluorocyclohexadiene-cis,cis-1,2-diol-1-carboxylate + NAD+ <=> 4-Fluorocatechol + NADH + CO2 + H+ (R08112, EC 1.3.1.25). Catalysed by dihydroxycyclohexadiene carboxylate dehydrogenase: N559_2421.
  4-Fluorocatechol <=> 3-Fluoro-cis,cis-muconate. 4-Fluorocatechol + Oxygen <=> 3-Fluoro-cis,cis-muconate (R08115, EC 1.13.11.1). Catalysed by catechol 1,2-dioxygenase: N559_2417.
  3-Fluoro-cis,cis-muconate <=> 4-Fluoromuconolactone (R08116, EC 5.5.1.1). Catalysed by muconate cycloisomerase: N559_2415.
  4-Fluoromuconolactone <=> 2-Maleylacetate. 4-Fluoromuconolactone + H2O <=> 2-Maleylacetate + Hydrofluoric acid (R08121, EC 3.1.1.45). Catalysed by carboxymethylenebutenolidase: N559_0760, N559_4963.
  4-Fluorobenzoate <=> 4-Fluorocyclohexadiene-cis,cis-1,2-diol-1-carboxylate. 4-Fluorobenzoate + NADH + H+ + Oxygen <=> 4-Fluorocyclohexadiene-cis,cis-1,2-diol-1-carboxylate + NAD+ (R08110, EC 1.14.12.10). Catalysed by benzoate/toluate 1,2-dioxygenase subunit alpha: N559_2418; benzoate/toluate 1,2-dioxygenase subunit beta: N559_2419; benzoate/toluate 1,2-dioxygenase reductase component: N559_2420.
  4-Fluorocyclohexadiene-cis,cis-1,2-diol-1-carboxylate <=> 4-Fluorocatechol. 4-Fluorocyclohexadiene-cis,cis-1,2-diol-1-carboxylate + NAD+ <=> 4-Fluorocatechol + NADH + CO2 + H+ (R08113, EC 1.3.1.25). Catalysed by dihydroxycyclohexadiene carboxylate dehydrogenase: N559_2421.
  Ethanol <=> Acetaldehyde. Ethanol + Ubiquinone <=> Acetaldehyde + Ubiquinol (R09479, EC 1.1.5.5). Catalysed by alcohol dehydrogenase (quinone), cytochrome c subunit: N559_2209.
  FADH2 <=> FAD. FADH2 + NAD+ <=> FAD + NADH + H+ (R09748, EC 1.5.1.36). Catalysed by flavin reductase (NADH): N559_4517.
  Reduced riboflavin <=> Riboflavin. Reduced riboflavin + NAD+ <=> Riboflavin + NADH + H+ (R09750, EC 1.5.1.36, 1.5.1.41). Catalysed by flavin reductase (NADH): N559_4517; NAD(P)H-flavin reductase: N559_4950.
  1D-chiro-Inositol <=> 1-Keto-D-chiro-inositol. 1D-chiro-Inositol + NAD+ <=> 1-Keto-D-chiro-inositol + NADH + H+ (R09951, EC 1.1.1.369). Catalysed by myo-inositol 2-dehydrogenase / D-chiro-inositol 1-dehydrogenase: N559_3841, N559_4614.
  1-Keto-D-chiro-inositol <=> 2,4,6/3,5-Pentahydroxycyclohexanone (R09952, EC 5.3.99.11). Catalysed by 2-keto-myo-inositol isomerase: N559_4621.
  Linamarin <=> Acetone cyanohydrin. Linamarin + H2O <=> Acetone cyanohydrin + beta-D-Glucose (R10040, EC 3.2.1.21). Catalysed by beta-glucosidase: N559_1688.
  Biotin sulfoxide <=> Biotin. Biotin sulfoxide + NADPH + H+ <=> Biotin + NADP+ + H2O (R10127, EC 1.-.-.-). Catalysed by biotin/methionine sulfoxide reductase: N559_0242, N559_3683.
  Propane-1,2-diol <=> Hydroxyacetone. Propane-1,2-diol + NAD+ <=> Hydroxyacetone + NADH + H+ (R10717, EC 1.1.1.6). Catalysed by glycerol dehydrogenase: N559_0681, N559_5038.
  L-Allothreonine <=> L-2-Amino-3-oxobutanoic acid. L-Allothreonine + NADP+ <=> L-2-Amino-3-oxobutanoic acid + NADPH + H+ (R10851, EC 1.1.1.381). Catalysed by 3-hydroxy acid dehydrogenase / malonic semialdehyde reductase: N559_2733.
  (S)-2-Aminobutanoate <=> 2-Oxobutanoate. (S)-2-Aminobutanoate + 2-Oxoglutarate <=> 2-Oxobutanoate + L-Glutamate (R10991, EC 2.6.1.42). Catalysed by branched-chain amino acid aminotransferase: N559_5017.
  (S)-2-Aminobutanoate <=> gamma-L-Glutamyl-L-2-aminobutyrate. ATP + L-Glutamate + (S)-2-Aminobutanoate <=> ADP + Orthophosphate + gamma-L-Glutamyl-L-2-aminobutyrate (R10993, EC 6.3.2.2). Catalysed by glutamate---cysteine ligase: N559_1213.
  gamma-L-Glutamyl-L-2-aminobutyrate <=> Ophthalmate. ATP + gamma-L-Glutamyl-L-2-aminobutyrate + Glycine <=> ADP + Orthophosphate + Ophthalmate (R10994, EC 6.3.2.3). Catalysed by glutathione synthase: N559_0854.
  (R)-Lipoate <=> Enzyme N6-(lipoyl)lysine. ATP + (R)-Lipoate + [Lipoyl-carrier protein]-L-lysine <=> Protein N6-(lipoyl)lysine + AMP + Diphosphate (R11143, EC 6.3.1.20). Catalysed by lipoate---protein ligase: N559_4449.
  Oxamate <=> Oxalate. Oxamate + H2O <=> Oxalate + Ammonia (R11617, EC 3.5.1.126). Catalysed by oxamate amidohydrolase: N559_2533.
  Acyl-[acyl-carrier protein] <=> Acyl phosphate. Acyl-[acyl-carrier protein] + Orthophosphate <=> Acyl phosphate + Acyl-carrier protein (R12240, EC 2.3.1.274). Catalysed by phosphate acyltransferase: N559_3200.
  (R)-Lipoate <=> Lipoylprotein. ATP + (R)-Lipoate + Glycine cleavage system H <=> Lipoylprotein + AMP + Diphosphate (R12433, EC 6.3.1.20). Catalysed by lipoate---protein ligase: N559_4449.
  Dihydrolipoate <=> Dihydrolipoyl-AMP. ATP + Dihydrolipoate <=> Dihydrolipoyl-AMP + Diphosphate (R12434). Catalysed by lipoate---protein ligase: N559_4449.
  Daidzin <=> Daidzein. Daidzin + H2O <=> Daidzein + beta-D-Glucose (R13051, EC 3.2.1.21). Catalysed by beta-glucosidase: N559_1688.
  Acyl-[acyl-carrier protein] + Malonyl-[acyl-carrier protein] <=> 3-Oxoacyl-[acyl-carrier protein] + CO2 + Acyl-carrier protein (R02768, EC 2.3.1.179, 2.3.1.41). Catalysed by 3-oxoacyl-[acyl-carrier-protein] synthase I: N559_1538; 3-oxoacyl-[acyl-carrier-protein] synthase II: N559_2523, N559_3195.

Other genes on the map:
  N559_3585: riboflavin synthase subunit beta [K00424; EC 7.1.1.7]
  N559_0004: F0F1 ATP synthase subunit [K02108]
  N559_0006: F0F1 ATP synthase subunit [K02109]
  N559_0005: F0F1 ATP synthase subunit [K02110]
  N559_0008: F0F1 ATP synthase subunit alpha [K02111; EC 7.1.2.2, 7.2.2.1]
  N559_0010: F0F1 ATP synthase subunit beta [K02112; EC 7.1.2.2, 7.2.2.1]
  N559_0007: F0F1 ATP synthase subunit delta [K02113]
  N559_0011: F0F1 ATP synthase subunit epsilon [K02114]
  N559_0009: F0F1 ATP synthase subunit gamma [K02115]
  N559_4016: cytochrome o ubiquinol oxidase subunit III [K02299]
  N559_4017: cytochrome o ubiquinol oxidase operon protein cyoD [K02300]
  N559_1070: fucose operon protein [K02431; EC 5.1.3.29]
  N559_3629: glucosamine-6-phosphate deaminase [K02564; EC 3.5.99.6]
  N559_0184: ADP-heptose:LPS heptosyl transferase I [K02841; EC 2.4.99.23]
  N559_0185: ADP-heptose:LPS heptosyltransferase II [K02843; EC 2.4.99.24]
  N559_0178: glucuronic acid transferase [K02844; EC 2.4.1.-]
  N559_0179: heptosyl III transferase [K02849; EC 2.4.99.25]
  N559_1925: division-specific transpeptidase [K03587; EC 3.4.16.4]
  N559_4343: division-specific transpeptidase, penicillin-binding protein 3 [K03587; EC 3.4.16.4]
  N559_0550: monofunctional biosynthetic peptidoglycan transglycosylase [K03814; EC 2.4.99.28]
  N559_3182: respiratory NADH dehydrogenase [K03885; EC 1.6.5.9]
  N559_4252: penicillin-binding protein 1b [K05365; EC 2.4.99.28, 3.4.16.4]
  N559_0388: peptidoglycan synthetase [K05366; EC 2.4.99.28, 3.4.16.4]
  cell elongation (N559_2484): peptidoglycan synthetase; penicillin-binding protein 2 [K05515; EC 3.4.16.4]
  N559_3655: penicillin-binding protein 2 [K05515; EC 3.4.16.4]
  N559_1789: D-alanyl-D-alanine carboxypeptidase [K07258; EC 3.4.16.4]
  N559_3658: D-alanyl-D-alanine carboxypeptidase DacA [K07258; EC 3.4.16.4]
  N559_0575: D-alanyl-D-alanine carboxypeptidase/endopeptidase [K07259; EC 3.4.16.4, 3.4.21.-]
  N559_0602: hypothetical protein [K24843]

Modules complete in this genome:
  Valine/isoleucine biosynthesis, pyruvate => valine / 2-oxobutanoate => isoleucine (M00019)
  Serine biosynthesis, glycerate-3P => serine (M00020)
  Cysteine biosynthesis, serine => cysteine (M00021)
  Shikimate pathway, phosphoenolpyruvate + erythrose-4P => chorismate (M00022)
  Tryptophan biosynthesis, chorismate => tryptophan (M00023)
  Phenylalanine biosynthesis, chorismate => phenylpyruvate => phenylalanine (M00024)
  Tyrosine biosynthesis, chorismate => HPP => tyrosine (M00025)
  Riboflavin biosynthesis, plants and bacteria, GTP => riboflavin/FMN/FAD (M00125)
  Tetrahydrofolate biosynthesis, GTP => THF (M00126)
  Fumarate reductase, prokaryotes (M00150)
  C10-C20 isoprenoid biosynthesis, bacteria (M00364)
  Histidine biosynthesis, PRPP => histidine (M00026)
  Ornithine biosynthesis, glutamate => ornithine (M00028)
  Methionine degradation (M00035)
  Thiamine biosynthesis, prokaryotes, AIR (+ DXP/tyrosine) => TMP/TPP (M00127)
  Adenine ribonucleotide biosynthesis, IMP => ADP,ATP (M00049)
  Guanine ribonucleotide biosynthesis, IMP => GDP,GTP (M00050)
  De novo pyrimidine biosynthesis, glutamine (+ PRPP) => UMP (M00051)
  Pyrimidine ribonucleotide biosynthesis, UMP => UDP/UTP,CDP/CTP (M00052)
  Deoxyribonucleotide biosynthesis, ADP/GDP/CDP/UDP => dATP/dGTP/dCTP/dUTP (M00053)
  Methionine salvage pathway (M00034)
  beta-Oxidation, acyl-CoA synthesis (M00086)
  Polyamine biosynthesis, arginine => agmatine => putrescine => spermidine (M00133)
  GABA biosynthesis, prokaryotes, putrescine => GABA (M00136)
  KDO2-lipid A biosynthesis, Raetz pathway, LpxL-LpxM type (M00060)
  Glucuronate degradation, glucuronate => pyruvate + glyceraldehyde-3P (M00061)
  CMP-KDO biosynthesis, ribulose-5P => CMP-KDO (M00063)
  ADP-LDmanHep biosynthesis, sedoheptulose-7P => ADP-LDmanHep (M00064)
  Cytochrome bd ubiquinol oxidase (M00153)
  Cysteine biosynthesis, homocysteine + serine => cysteine (M00338)
  Histidine degradation, histidine => N-formiminoglutamate => glutamate (M00045)
  NADH:quinone oxidoreductase, prokaryotes (M00144)
  Succinate dehydrogenase, prokaryotes (M00149)
  Citrate cycle, first carbon oxidation, oxaloacetate => 2-oxoglutarate (M00010)
  Citrate cycle, second carbon oxidation, 2-oxoglutarate => oxaloacetate (M00011)
  Glyoxylate cycle (M00012)
  Glycolysis, core module involving three-carbon compounds (M00002)
  Gluconeogenesis, oxaloacetate => fructose-6P (M00003)
  Pentose phosphate pathway (Pentose phosphate cycle) (M00004)
  PRPP biosynthesis, ribose-5P => PRPP (M00005)
  Pentose phosphate pathway, oxidative phase, glucose-6P => ribulose-5P (M00006)
  Glycolysis (Embden-Meyerhof pathway), glucose => pyruvate (M00001)
  NAD biosynthesis, aspartate => quinolinate => NAD (M00115)
  Glutathione biosynthesis, glutamate => glutathione (M00118)
  Pantothenate biosynthesis, valine/L-aspartate => pantothenate (M00119)
  Pentose phosphate pathway, non-oxidative phase, fructose-6P => ribose-5P (M00007)
  Entner-Doudoroff pathway, glucose-6P => glyceraldehyde-3P + pyruvate (M00008)
  Citrate cycle (TCA cycle, Krebs cycle) (M00009)
  Lysine biosynthesis, succinyl-DAP pathway, aspartate => lysine (M00016)
  Methionine biosynthesis, aspartate => homoserine => methionine (M00017)
  Threonine biosynthesis, aspartate => homoserine => threonine (M00018)
  Coenzyme A biosynthesis, pantothenate => CoA (M00120)
  Heme biosynthesis, plants and bacteria, glutamate => heme (M00121)
  Cobalamin biosynthesis, cobyrinate a,c-diamide => cobalamin (M00122)
  Biotin biosynthesis, pimeloyl-ACP/CoA => biotin (M00123)
  Assimilatory sulfate reduction, sulfate => H2S (M00176)
  Homoprotocatechuate degradation, homoprotocatechuate => 2-oxohept-3-enedioate (M00533)
  UDP-Glc biosynthesis, Glc => UDP-Glc (M00549)
  Ascorbate degradation, ascorbate => D-xylulose-5P (M00550)
  Galactonate degradation, De Ley-Doudoroff pathway, galactonate => glycerate-3P (M00552)
  Betaine biosynthesis, choline => betaine (M00555)
  Glycine cleavage system (M00621)
  Galactose degradation, Leloir pathway, galactose => alpha-D-glucose-1P (M00632)
  Und-P-alpha-L-Ara4N biosynthesis, UDP-Glc => UDP-L-Ara4FN => Und-P-alpha-L-Ara4N (M00761)
  Cytochrome o ubiquinol oxidase (M00417)
  UDP-Gal biosynthesis, Gal => UDP-Gal (M00554)
  Dissimilatory nitrate reduction, nitrate => ammonia (M00530)
  Benzoate degradation, benzoate => catechol / methylbenzoate => methylcatechol (M00551)
  Catechol ortho-cleavage, catechol => 3-oxoadipate (M00568)
  Isoleucine biosynthesis, threonine => 2-oxobutanoate => isoleucine (M00570)
  Pimeloyl-ACP biosynthesis, BioC-BioH pathway, malonyl-ACP => pimeloyl-ACP (M00572)
  Galacturonate degradation, bacteria, galacturonate => pyruvate + glyceraldehyde-3P (M00631)
  F-type ATPase, prokaryotes and chloroplasts (M00157)
  Phosphate acetyltransferase-acetate kinase pathway, acetyl-CoA => acetate (M00579)
  Leucine biosynthesis, 2-oxoisovalerate => 2-oxoisocaproate (M00432)
  Fatty acid biosynthesis, elongation (M00083)
  CAM (Crassulacean acid metabolism), dark (M00168)
  Pyruvate oxidation, pyruvate => acetyl-CoA (M00307)
  beta-Oxidation (M00087)
  Phosphatidylethanolamine (PE) biosynthesis, PA => PS => PE (M00093)
  Arginine biosynthesis, ornithine => arginine (M00844)
  Siroheme biosynthesis, glutamyl-tRNA => siroheme (M00846)
  Glycogen degradation, glycogen => glucose-6P (M00855)
  Glycogen biosynthesis, glucose-1P => glycogen/starch (M00854)
  Arginine succinyltransferase pathway, arginine => glutamate (M00879)
  Lipoic acid biosynthesis, plants and bacteria, octanoyl-ACP => dihydrolipoyl-E2/H (M00881)
  Molybdenum cofactor biosynthesis, GTP => molybdenum cofactor (M00880)
  Phenylacetate degradation, phenylaxetate => acetyl-CoA/succinyl-CoA (M00878)
  Pyrimidine deoxyribonucleotide biosynthesis, UDP => dTTP (M00938)
  Pyrimidine degradation, uracil => 3-hydroxypropanoate (M00939)
  Proline degradation, proline => glutamate (M00970)
  Lysine degradation, bacteria, L-lysine => succinate (M00956)
  UDP-GlcNAc biosynthesis, prokaryotes, Fru-6P => UDP-GlcNAc (M00909)
  Thiamine salvage pathway, HMP/HET => TMP (M00899)
  UDP-MurNAc biosynthesis, Fru-6P => UDP-MurNAc (M00995)
  PreQ1 biosynthesis, GTP => 7-Aminomethyl-7-deazaguanine (M00988)
  UDP-GlcA/GalA biosynthesis, UDP-Glc => UDP-GlcA => UDP-GalA (M00999)
  UDP-ManNAcA biosynthesis, UDP-GlcNAc => UDP-ManNAcA (M01014)
  dTDP-D-Fuc4NAc biosynthesis, Glc-1P => dTDP-D-Fuc4NAc (M01025)
  GDP-Man biosynthesis, Fru-6P => GDP-Man (M01000)
